One subsystem of lane122s000601_bin.2.o (franciscozorrilla/soil_auxo), a genome-scale metabolic model of an organism or community that the file does not name: 11 reactions and 5 genes.
The model file names no subsystems; reactions are grouped by the subsystem or pathway that their identifiers have in BiGG, VMH, KEGG or MetaCyc, so a group may be only a fragment of its pathway.

1. 3-hydroxyisobutyryl-CoA hydrolase, EC 3.1.2.4
   (S)-3-Hydroxyisobutyryl-CoA + H2O → 3-Hydroxy-2-methylpropanoate + Coenzyme A + H+  (cytosol)

2. 2-aceto-2-hydroxybutanoate synthase, EC 2.2.1.6
   2-Oxobutanoate + H+ + Pyruvate → (S)-2-Aceto-2-hydroxybutanoate + CO2  (cytosol)
   Genes: k141_66896_flag_1_multi_4_0000_len_2525_1

3. Ketol-acid reductoisomerase (2-Acetolactate), EC 1.1.1.86
   (S)-2-Aceto-2-hydroxybutanoate + H+ + Nicotinamide adenine dinucleotide phosphate - reduced ⇌ (R)-2,3-Dihydroxy-3-methylpentanoate + Nicotinamide adenine dinucleotide phosphate  (cytosol)

4. Acetolactate synthase, EC 2.2.1.6
   H+ + 2 Pyruvate → (S)-2-Acetolactate + CO2  (cytosol)
   Genes: k141_66896_flag_1_multi_4_0000_len_2525_1

5. Acyl CoA dehydrogenase  isobutyryl CoA, EC 1.3.99.2
   2 Isobutyryl-CoA + O2 → 2 2-Methylprop-2-enoyl-CoA + 2 H2O  (cytosol)
   Genes: k141_118364_flag_1_multi_4_0000_len_4444_8

6. Isoleucine transaminase, EC 2.6.1.42
   2-Oxoglutarate + L-Isoleucine ⇌ (S)-3-Methyl-2-oxopentanoate + L-Glutamate  (cytosol)
   Genes: k141_545547_flag_1_multi_3_0000_len_3227_1

7. Leucine transaminase, EC 2.6.1.42, 2.6.1.6, 2.6.1.67
   2-Oxoglutarate + L-Leucine ⇌ 4-Methyl-2-oxopentanoate + L-Glutamate  (cytosol)
   Genes: k141_545547_flag_1_multi_3_0000_len_3227_1

8. L leucine dehydrogenase, EC 1.4.1.9
   H2O + L-Leucine + Nicotinamide adenine dinucleotide ⇌ 4-Methyl-2-oxopentanoate + H+ + Nicotinamide adenine dinucleotide - reduced + Ammonium  (cytosol)
   Genes: k141_326355_flag_1_multi_3_0000_len_3555_2

9. Valine transaminase, EC 2.6.1.42, 2.6.1.6
   2-Oxoglutarate + L-Valine ⇌ 3-Methyl-2-oxobutanoate + L-Glutamate  (cytosol)
   Genes: k141_545547_flag_1_multi_3_0000_len_3227_1

10. Valine dehydrogenase, EC 1.4.1.23, 1.4.1.9
   H2O + Nicotinamide adenine dinucleotide + L-Valine ⇌ 3-Methyl-2-oxobutanoate + H+ + Nicotinamide adenine dinucleotide - reduced + Ammonium  (cytosol)
   Genes: k141_326355_flag_1_multi_3_0000_len_3555_2

11. Methylmalonate semialdehyde dehydrogenase, EC 1.2.1.27
   2-Methyl-3-oxopropanoate + Coenzyme A + Nicotinamide adenine dinucleotide → CO2 + Nicotinamide adenine dinucleotide - reduced + Propanoyl-CoA  (cytosol)
   Genes: k141_4968_flag_1_multi_3_0000_len_1650_2

Subsystem: Valine, leucine, and isoleucine metabolism